1263001.0 (lanl/friendlyNets): Nicotinate and nicotinamide metabolism
Organism: Firmicutes bacterium CAG:114
12 reactions and 9 genes.
The model file names no subsystems; reactions are grouped by the subsystem or pathway that their identifiers have in BiGG, VMH, KEGG or MetaCyc, so a group may be only a fragment of its pathway.

1. NAD+ phosphohydrolase, EC 3.6.1.22, 3.6.1.9
   H2O + NAD → AMP + 2 H+ + Nicotinamide ribonucleotide  (cytosol)
   Genes: CCY26389.1

2. Nicotinamide ribonucleotide phosphohydrolase, EC 3.1.3.5
   Nicotinamide ribonucleotide + H2O → N-Ribosylnicotinamide + Phosphate  (cytosol)
   Genes: CCY26889.1

3. N-Ribosylnicotinamide:orthophosphate ribosyltransferase, EC 2.4.2.1
   Phosphate + N-Ribosylnicotinamide ⇌ H+ + Nicotinamide + Ribose 1-phosphate  (cytosol)
   Genes: CCY28686.1

4. Nicotinamide amidohydrolase, EC 3.5.1.19, 3.5.1.4
   Nicotinamide + H2O → Niacin + NH3  (cytosol)
   Genes: CCY26385.1

5. nicotinic acid mononucleotide pyrophosphorylase, EC 2.4.2.11, 6.3.4.21
   H2O + ATP + PRPP + Niacin → ADP + Phosphate + PPi + H+ + Nicotinate ribonucleotide  (cytosol)
   Genes: CCY25697.1

6. Nicotinate D-ribonucleotide phosphohydrolase, EC 3.1.3.5
   Nicotinate ribonucleotide + H2O → Nicotinate D-ribonucleoside + Phosphate  (cytosol)
   Genes: CCY26889.1 or CCY26749.1

7. Nicotinate D-ribonucleoside:orthophosphate ribosyltransferase, EC 2.4.2.1
   Phosphate + Nicotinate D-ribonucleoside ⇌ H+ + Niacin + Ribose 1-phosphate  (cytosol)
   Genes: CCY28686.1

8. Nicotinate D-ribonucleotide:diphosphate phosphoribosyltransferase, EC 2.4.2.11
   PPi + Nicotinate ribonucleotide ⇌ PRPP + Niacin  (cytosol)
   Genes: CCY25697.1

9. Nicotinamide-D-ribonucleotide amidohydrolase, EC 3.5.1.42
   H2O + Nicotinamide ribonucleotide ⇌ NH3 + Nicotinate ribonucleotide  (cytosol)
   Genes: CCY28263.1

10. ATP:nicotinamide-nucleotide adenylyltransferase, EC 2.7.7.1, 2.7.7.18
   ATP + Nicotinamide ribonucleotide → NAD + PPi  (cytosol)

11. ATP:NAD+ 2'-phosphotransferase, EC 2.7.1.23
   ATP + NAD → NADP + ADP + H+  (cytosol)
   Genes: CCY26016.1

12. deamido-NAD+:ammonia ligase (AMP-forming), EC 6.3.1.5, 6.3.5.1
   Deamido-NAD + ATP + NH3 → NAD + PPi + AMP + 2 H+  (cytosol)
   Genes: CCY25763.1

Genes: CCY26889.1, CCY26749.1, CCY28263.1, CCY26385.1, CCY28686.1, CCY25697.1, CCY26389.1, CCY26016.1, CCY25763.1